SRR9220161.asm1 (Gibbons-Lab/2021_microbiome_course_data): Alternate Carbon Metabolism
Organism: an organism or community that the file does not name
211 reactions and 244 genes.
The model file names no subsystems; reactions are grouped by the subsystem or pathway that their identifiers have in BiGG, VMH, KEGG or MetaCyc, so a group may be only a fragment of its pathway.

reaction | equation | compartment | EC | gene rule | PMID
12PPDt: S-Propane-1,2-diol facilitated transport | (S)-Propane-1,2-diol [extracellular space] <-> (S)-Propane-1,2-diol [cytosol] | several | - | k141_13_29 | -
LCARS: Lacaldehyde reductase (S-propane-1,2-diol forming) | H+ + L-Lactaldehyde + Nicotinamide adenine dinucleotide - reduced <-> (S)-Propane-1,2-diol + Nicotinamide adenine dinucleotide | cytosol | 1.1.1.77 | k141_214_15 or k141_273_77 | -
13PPDH2: 1,3-propanediol dehydrogenase | 3-Hydroxypropanal + H+ + Nicotinamide adenine dinucleotide phosphate - reduced <-> 1,3-Propanediol + Nicotinamide adenine dinucleotide phosphate | cytosol | - | k141_114_23 | -
2DGLCNRx: 2-dehydro-D-gluconate reductase (NADH) | 2-Dehydro-D-gluconate + H+ + Nicotinamide adenine dinucleotide - reduced -> D-Gluconate + Nicotinamide adenine dinucleotide | cytosol | - | k141_99_17 | -
5DKGR: 5-keto-D-gluconate 5-reductase | D-Gluconate + Nicotinamide adenine dinucleotide <-> 5-Dehydro-D-gluconate + H+ + Nicotinamide adenine dinucleotide - reduced | cytosol | - | k141_273_31 or k141_56_120 | -
5DGLCNR: 5-dehydro-D-gluconate reductase | 5-Dehydro-D-gluconate + H+ + Nicotinamide adenine dinucleotide phosphate - reduced -> D-Gluconate + Nicotinamide adenine dinucleotide phosphate | cytosol | 1.1.1.69 | k141_56_120 | -
GNK: Gluconokinase | ATP + D-Gluconate -> 6-Phospho-D-gluconate + ADP + H+ | cytosol | 2.7.1.12 | k141_194_97 or k141_56_122 or k141_99_4 | -
GNP: Phosphogluconate phosphatase | 6-Phospho-D-gluconate + H2O -> D-Gluconate + Phosphate | cytosol | - | k141_226_32 or k141_56_34 | -
IDOND: L-idonate 5-dehydrogenase | 5-Dehydro-D-gluconate + H+ + Nicotinamide adenine dinucleotide - reduced <-> L-Idonate + Nicotinamide adenine dinucleotide | cytosol | 1.1.1.264, 1.1.1.366 | - | -
2DGLCNRy: 2-dehydro-D-gluconate reductase (NADPH) | 2-Dehydro-D-gluconate + H+ + Nicotinamide adenine dinucleotide phosphate - reduced -> D-Gluconate + Nicotinamide adenine dinucleotide phosphate | cytosol | 1.1.1.215 | k141_99_17 | -
2HH24DDH1: 2hh24dd hydratase | 2-Hydroxyhepta-2-4-dienedioate + H2O -> 2,4-Dihydroxyhept-2-enedioate | cytosol | - | k141_214_9 | -
DHEDAA: 2,4-dihydroxyhept-2-ene-1,7-dioic acid aldolase | 2,4-Dihydroxyhept-2-enedioate -> Pyruvate + Succinic semialdehyde | cytosol | 4.1.2.52 | k141_93_60 | -
DDPGALA: 2-dehydro-3-deoxy-6-phosphogalactonate aldolase | 2-Dehydro-3-deoxy-D-galactonate 6-phosphate <-> Glyceraldehyde 3-phosphate + Pyruvate | cytosol | 4.1.2.21, 4.1.2.55 | k141_232_16 | -
GAPP: Glyceraldehyde-3-phosphate phosphatase | Glyceraldehyde 3-phosphate + H2O -> D-Glyceraldehyde + Phosphate | cytosol | - | k141_51_35 | -
ALCD19: Alcohol dehydrogenase (glycerol) | D-Glyceraldehyde + H+ + Nicotinamide adenine dinucleotide - reduced <-> Glycerol + Nicotinamide adenine dinucleotide | cytosol | 1.1.1.21, 1.1.1.72 | k141_114_23 or k141_152_22 or k141_156_10 or k141_201_11 or k141_201_13 or k141_214_15 or k141_275_24 or k141_75_47 | -
GLYCDx: Glycerol dehydrogenase | Glycerol + Nicotinamide adenine dinucleotide -> Dihydroxyacetone + H+ + Nicotinamide adenine dinucleotide - reduced | cytosol | 1.1.1.6 | k141_13_51 or k141_185_28 or k141_194_168 | -
DHAPT: Dihydroxyacetone phosphotransferase | Dihydroxyacetone + Phosphoenolpyruvate -> Dihydroxyacetone phosphate + Pyruvate | cytosol | 2.7.1.121 | (k141_82_16 and k141_82_17) or (k141_11_13 and k141_82_16 and k141_82_17) or (k141_11_12 and k141_11_13 and k141_82_16 and k141_82_17 and k141_82_18) | -
ALKP: Alkaline phosphatase | Dihydroxyacetone phosphate + H2O -> Dihydroxyacetone + Phosphate | cytosol | 3.1.3.1, 3.1.3.2 | k141_214_34 or k141_56_34 | -
FCLPA: L-fuculose 1-phosphate aldolase | L-Fuculose 1-phosphate <-> Dihydroxyacetone phosphate + L-Lactaldehyde | cytosol | 4.1.2.17 | k141_273_76 or k141_44_6 or k141_56_80 | -
G3PD2: Glycerol-3-phosphate dehydrogenase (NADP) | Glycerol 3-phosphate + Nicotinamide adenine dinucleotide phosphate <-> Dihydroxyacetone phosphate + H+ + Nicotinamide adenine dinucleotide phosphate - reduced | cytosol | 1.1.1.94 | k141_280_55 | -
RMPA: Rhamnulose-1-phosphate aldolase | L-Rhamnulose 1-phosphate <-> Dihydroxyacetone phosphate + L-Lactaldehyde | cytosol | 4.1.2.19 | k141_13_3 or k141_13_5 | -
TGBPA: Tagatose-bisphosphate aldolase | D-Tagatose 1,6-biphosphate <-> Dihydroxyacetone phosphate + Glyceraldehyde 3-phosphate | cytosol | 4.1.2.40 | k141_86_41 or (k141_152_13 and k141_238_2) or (k141_152_13 and k141_86_34) or (k141_238_2 and k141_238_3) or (k141_86_34 and k141_86_41) | -
LCADi: Lactaldehyde dehydrogenase | H2O + L-Lactaldehyde + Nicotinamide adenine dinucleotide -> 2 H+ + L-Lactate + Nicotinamide adenine dinucleotide - reduced | cytosol | 1.2.1.22 | k141_106_12 or k141_1_25 or k141_201_13 or k141_98_51 | -
LCARSyi: Lacaldehyde reductase (S-propane-1,2-diol forming) | H+ + L-Lactaldehyde + Nicotinamide adenine dinucleotide phosphate - reduced -> (S)-Propane-1,2-diol + Nicotinamide adenine dinucleotide phosphate | cytosol | - | k141_215_5 | -
MCITL2: Methylisocitrate lyase | Methylisocitrate <-> Pyruvate + Succinate | cytosol | 4.1.3.30 | k141_84_13 | -
OCOAT2r: 3-oxoacid CoA-transferase (Succinyl-CoA: 3-methylbutanoate) | 3-Methylbutanoic acid + Succinyl-CoA <-> Isovaleryl-CoA + Succinate | cytosol | - | k141_62_4 | -
MBCOAi: 3-Methylbutanoyl-CoA:(acceptor) 2,3-oxidoreductase | Flavin adenine dinucleotide oxidized + Isovaleryl-CoA <-> 3-Methylbut-2-enoyl-CoA + Flavin adenine dinucleotide reduced | cytosol | 1.3.8.4, 1.3.8.7, 1.3.99.10 | k141_279_72 | -
PPCSCT: Propanoyl-CoA: succinate CoA-transferase | Propanoyl-CoA + Succinate -> Propionate (n-C3:0) + Succinyl-CoA | cytosol | 2.8.3.1 | k141_62_4 | -
ACCOAL: Acetate-CoA ligase (ADP-forming) | ATP + Coenzyme A + Propionate (n-C3:0) -> ADP + Phosphate + Propanoyl-CoA | cytosol | 6.2.1.13 | k141_44_135 | -
MCITS: 2-methylcitrate synthase | H2O + Oxaloacetate + Propanoyl-CoA -> 2-Methylcitrate + Coenzyme A + H+ | cytosol | 2.3.3.5 | k141_192_167 | -
MCITD: 2-methylcitrate dehydratase | 2-Methylcitrate -> Cis-2-Methylaconitate + H2O | cytosol | 4.2.1.79 | - | -
MICITDr: 2-methylisocitrate dehydratase | Cis-2-Methylaconitate + H2O <-> Methylisocitrate | cytosol | 4.2.1.99 | k141_192_110 or k141_251_19 or k141_98_22 | -
PCNO: Propanoyl-CoA:NADP+ 2-oxidoreductase | Nicotinamide adenine dinucleotide phosphate + Propanoyl-CoA <-> H+ + Nicotinamide adenine dinucleotide phosphate - reduced + Propenoyl-CoA | cytosol | 1.3.1.-, 1.3.1.84 | k141_152_22 | -
PTA2: Phosphate acetyltransferase | Phosphate + Propanoyl-CoA -> Coenzyme A + Propanoyl phosphate | cytosol | 2.3.1.222, 2.3.1.8 | k141_106_4 or k141_129_4 or k141_93_110 | -
PPAKr: Propionate kinase | ADP + Propanoyl phosphate <-> ATP + Propionate (n-C3:0) | cytosol | 2.7.2.15 | k141_106_9 or k141_207_31 or k141_86_20 or k141_93_109 | -
MMM: Methylmalonyl-CoA mutase | Succinyl-CoA -> (S)-Methylmalonyl-CoA | cytosol | - | k141_62_7 | -
MMCD: Methylmalonyl-CoA decarboxylase | H+ + (S)-Methylmalonyl-CoA -> CO2 + Propanoyl-CoA | cytosol | 4.1.1.41, 4.1.1.9 | k141_62_5 | -
MME: Methylmalonyl-CoA epimerase | (R)-Methylmalonyl-CoA <-> (S)-Methylmalonyl-CoA | cytosol | 5.1.99.1 | - | -
MMM2: Methylmalonyl-CoA mutase | Succinyl-CoA -> (R)-Methylmalonyl-CoA | cytosol | 5.4.99.2 | k141_62_7 | -
GLYK: Glycerol kinase | ATP + Glycerol -> ADP + Glycerol 3-phosphate + H+ | cytosol | 2.7.1.30 | k141_13_28 or k141_273_73 or k141_56_122 | -
G3PT: Glycerol-3-phosphatase | Glycerol 3-phosphate + H2O -> Glycerol + Phosphate | cytosol | 3.1.3.2, 3.1.3.21 | k141_192_57 or k141_244_29 or k141_93_106 | -
3HCINNMH: 3-hydroxycinnamate hydroxylase | 3-hydroxycinnamic acid + H+ + Nicotinamide adenine dinucleotide - reduced + O2 -> 2,3-dihydroxicinnamic acid + H2O + Nicotinamide adenine dinucleotide | cytosol | 1.14.13.127 | k141_214_6 | -
DHCINDO: 2,3-dihydroxycinnamate 1,2-dioxygenase | 2,3-dihydroxicinnamic acid + O2 -> H+ + 2-hydroxy-6-ketononatrienedioate | cytosol | 1.13.11.16 | k141_214_7 | -
HKNTDH: 2-hydroxy-6-ketononotrienedioate hydrolase | H2O + 2-hydroxy-6-ketononatrienedioate -> Fumarate + H+ + 2-Oxopent-4-enoate | cytosol | 3.7.1.14 | k141_214_8 | -
OP4ENH: 2-oxopent-4-enoate hydratase | H2O + 2-Oxopent-4-enoate -> 4-Hydroxy-2-oxopentanoate | cytosol | 4.2.1.80 | k141_214_9 | -
HOPNTAL: 4-hydroxy-2-oxopentanoate aldolase | 4-Hydroxy-2-oxopentanoate -> Acetaldehyde + Pyruvate | cytosol | 4.1.2.n4, 4.1.3.39 | k141_214_11 | -
ALDD2x: Aldehyde dehydrogenase (acetaldehyde, NAD) | Acetaldehyde + H2O + Nicotinamide adenine dinucleotide -> Acetate + 2 H+ + Nicotinamide adenine dinucleotide - reduced | cytosol | 1.2.1.3, 1.2.1.5 | k141_106_12 or k141_11_42 or k141_201_13 or k141_51_54 or k141_56_4 or k141_98_51 | -
ALDD2y: Aldehyde dehydrogenase (acetaldehyde, NADP) | Acetaldehyde + H2O + Nicotinamide adenine dinucleotide phosphate -> Acetate + 2 H+ + Nicotinamide adenine dinucleotide phosphate - reduced | cytosol | 1.2.1.-, 1.2.1.4, 1.2.1.5 | k141_106_12 or k141_114_17 or k141_114_23 or k141_201_13 or k141_215_5 or k141_229_15 or k141_98_51 | -
3HPPPNH: 3-(3-hydroxy-phenyl)propionate hydroxylase | 3-(3-hydroxy-phenyl)propionate + H+ + Nicotinamide adenine dinucleotide - reduced + O2 -> 3-(2,3-Dihydroxyphenyl)propanoate + H2O + Nicotinamide adenine dinucleotide | cytosol | 1.14.13.127 | k141_214_6 | -
HPPPNDO: 2,3-dihydroxypheylpropionate 1,2-dioxygenase | 3-(2,3-Dihydroxyphenyl)propanoate + O2 -> H+ + 2-Hydroxy-6-oxonona-2,4-diene-1,9-dioate | cytosol | 1.13.11.16 | k141_214_7 | -
HKNDDH: 2-hydroxy-6-ketonona-2,4-dienedioic acid hydrolase | H2O + 2-Hydroxy-6-oxonona-2,4-diene-1,9-dioate -> H+ + 2-Oxopent-4-enoate + Succinate | cytosol | 3.7.1.14 | k141_214_8 | -
AAMYL: Alpha-amylase | 1,4-alpha-D-glucan -> Maltohexaose | cytosol | - | k141_207_5 | -
AMALT4: Amylomaltase (maltohexaose) | Maltose + Maltohexaose -> D-Glucose + Maltoheptaose | cytosol | 2.4.1.25 | k141_194_74 | -
XYLI2: Xylose isomerase | D-Glucose <-> D-Fructose | cytosol | 5.3.1.5 | k141_99_3 | -
HEX7: Hexokinase (D-fructose:ATP) | ATP + D-Fructose -> ADP + D-Fructose 6-phosphate + H+ | cytosol | 2.7.1.1, 2.7.1.4 | k141_152_17 or k141_214_45 or k141_281_6 or k141_51_80 | -
ALLULPE: Allulose 6-phosphate epimerase | Allulose 6-phosphate <-> D-Fructose 6-phosphate | cytosol | 5.1.3.- | k141_44_116 | -
F6PP: D-fructose 6-phosphate phosphatase | D-Fructose 6-phosphate + H2O -> D-Fructose + Phosphate | cytosol | - | k141_192_57 or k141_232_12 or k141_56_34 or k141_77_58 or k141_93_106 | -
M1PD: Mannitol-1-phosphate 5-dehydrogenase | D-Mannitol 1-phosphate + Nicotinamide adenine dinucleotide <-> D-Fructose 6-phosphate + H+ + Nicotinamide adenine dinucleotide - reduced | cytosol | 1.1.1.17 | k141_201_4 | -
MAN6PI: Mannose-6-phosphate isomerase | D-Mannose 6-phosphate <-> D-Fructose 6-phosphate | cytosol | 5.3.1.8 | k141_173_44 or k141_186_2 | -
SBTPD: Sorbitol-6-phosphate dehydrogenase | Nicotinamide adenine dinucleotide + D-Sorbitol 6-phosphate <-> D-Fructose 6-phosphate + H+ + Nicotinamide adenine dinucleotide - reduced | cytosol | 1.1.1.140 | k141_56_44 | -
MLTG5: Maltodextrin glucosidase (maltoheptaose) | H2O + Maltoheptaose -> D-Glucose + Maltohexaose | cytosol | 3.2.1.20 | k141_192_61 or k141_193_12 or k141_264_13 | -
MLTG4: Maltodextrin glucosidase (maltohexaose) | H2O + Maltohexaose -> D-Glucose + Maltopentaose | cytosol | 3.2.1.20 | k141_192_61 or k141_193_12 or k141_264_13 | -
AMALT3: Amylomaltase (maltopentaose) | Maltose + Maltopentaose -> D-Glucose + Maltohexaose | cytosol | 2.4.1.25 | k141_194_74 | -
MLTP2: Maltodextrin phosphorylase (maltohexaose) | Maltohexaose + Phosphate <-> D-Glucose 1-phosphate + Maltopentaose | cytosol | 2.4.1.1 | k141_194_75 | -
MLTP1: Maltodextrin phosphorylase (maltopentaose) | Maltopentaose + Phosphate <-> D-Glucose 1-phosphate + Maltotetraose | cytosol | 2.4.1.1 | k141_194_75 | -
MLTP3: Maltodextrin phosphorylase (maltoheptaose) | Maltoheptaose + Phosphate <-> D-Glucose 1-phosphate + Maltohexaose | cytosol | 2.4.1.1 | k141_194_75 | -
PGMT: Phosphoglucomutase | D-Glucose 1-phosphate <-> D-Glucose 6-phosphate | cytosol | 5.4.2.2, 5.4.2.5, 5.4.2.8 | k141_173_45 or k141_194_169 or k141_244_42 or k141_280_51 or k141_55_47 or k141_56_34 or k141_98_63 | -
FRULYSDG: Fructoselysine phosphate deglycase | Fructoselysine Phosphate + H2O <-> D-Glucose 6-phosphate + L-Lysine | cytosol | - | - | -
TRE6PS: Alpha,alpha-trehalose-phosphate synthase (UDP-forming) | D-Glucose 6-phosphate + UDPglucose -> H+ + Alpha,alpha'-Trehalose 6-phosphate + UDP | cytosol | 2.4.1.15 | k141_207_32 | -
TRE6PH: Trehalose-6-phosphate hydrolase | H2O + Alpha,alpha'-Trehalose 6-phosphate -> D-Glucose 6-phosphate + D-Glucose | cytosol | 3.2.1.122, 3.2.1.93 | k141_193_12 | -
TRE6PP: Trehalose-phosphatase | H2O + Alpha,alpha'-Trehalose 6-phosphate -> Phosphate + Trehalose | cytosol | 3.1.3.12 | k141_207_31 or k141_207_32 or k141_86_20 or k141_98_62 | -
MTI: Maltose trehalose isomerase | Trehalose <-> Maltose | cytosol | 5.4.99.16 | k141_193_12 or k141_201_34 | -
AMALT1: Amylomaltase (maltotriose) | Maltose + Maltotriose -> D-Glucose + Maltotetraose | cytosol | 2.4.1.25 | k141_194_74 | -
AMALT2: Amylomaltase (maltotetraose) | Maltose + Maltotetraose -> D-Glucose + Maltopentaose | cytosol | 2.4.1.25 | k141_194_74 | -
MLTG3: Maltodextrin glucosidase (maltopentaose) | H2O + Maltopentaose -> D-Glucose + Maltotetraose | cytosol | 3.2.1.20, 3.2.1.74 | k141_192_61 or k141_193_12 or k141_264_13 | -
MLTG2: Maltodextrin glucosidase (maltotetraose) | H2O + Maltotetraose -> D-Glucose + Maltotriose | cytosol | - | k141_192_61 or k141_193_12 or k141_264_13 | -
MLTG1: Maltodextrin glucosidase (maltotriose) | H2O + Maltotriose -> D-Glucose + Maltose | cytosol | 3.2.1.20 | k141_192_61 or k141_193_12 or k141_264_13 | -
TREH: Alpha,alpha-trehalase | H2O + Trehalose -> 2 D-Glucose | cytosol | 3.2.1.28 | k141_141_3 or k141_82_19 | -
TREP | Phosphate + Trehalose -> D-Glucose 1-phosphate + D-Glucose | cytosol | - | k141_98_62 | -
UGLT: UDPglucose--hexose-1-phosphate uridylyltransferase | Alpha-D-Galactose 1-phosphate + UDPglucose <-> D-Glucose 1-phosphate + UDPgalactose | cytosol | 2.7.7.12 | k141_192_124 | -
UDPG4E: UDPglucose 4-epimerase | UDPglucose <-> UDPgalactose | cytosol | 5.1.3.2 | k141_173_52 or k141_192_123 or k141_280_45 | -
AAMYLpp: Alpha-amylase (periplasm) | 1,4-alpha-D-glucan -> Maltohexaose | periplasm | - | k141_201_34 | -
AB6PGH: Arbutin 6-phosphate glucohydrolase | Arbutin 6-phosphate + H2O -> D-Glucose 6-phosphate + Hydroquinone | cytosol | 3.2.1.86 | k141_51_42 or k141_56_55 or k141_62_24 or k141_71_24 or (k141_51_42 and k141_62_24) | -
ACM6PH: N-acetylmuramate 6-phosphate hydrolase | N-acetylmuramate 6-phosphate + H2O -> N-Acetyl-D-glucosamine 6-phosphate + D-Lactate | cytosol | 4.2.1.126 | k141_11_24 | -
AGDC: N-acetylglucosamine-6-phosphate deacetylase | N-Acetyl-D-glucosamine 6-phosphate + H2O -> Acetate + D-Glucosamine 6-phosphate | cytosol | 3.5.1.25 | k141_244_31 or k141_86_39 | -
G6PDA: Glucosamine-6-phosphate deaminase | D-Glucosamine 6-phosphate + H2O -> D-Fructose 6-phosphate + Ammonium | cytosol | 3.5.99.6 | k141_244_32 or k141_55_76 | -
AMANAPEr: N-acetylmannosamine 6-phosphate epimerase | N-Acetyl-D-mannosamine 6-phosphate <-> N-Acetyl-D-glucosamine 6-phosphate | cytosol | 5.1.3.9 | k141_55_5 | -
ACNML: N-Acetylneuraminate lyase | N-Acetylneuraminate -> N-Acetyl-D-mannosamine + Pyruvate | cytosol | 4.1.3.3 | k141_55_3 | -
AMANK: N-acetyl-D-mannosamine kinase | N-Acetyl-D-mannosamine + ATP -> N-Acetyl-D-mannosamine 6-phosphate + ADP + H+ | cytosol | 2.7.1.60 | k141_55_6 | -
ADNUC: Adenosine hydrolase | Adenosine + H2O -> Adenine + D-Ribose | cytosol | 3.2.2.1, 3.2.2.7, 3.2.2.8 | k141_244_15 or k141_279_81 | -
RBK: Ribokinase | ATP + D-Ribose -> ADP + H+ + Alpha-D-Ribose 5-phosphate | cytosol | 2.7.1.15 | k141_245_26 or k141_63_6 | -
PPM: Phosphopentomutase | Alpha-D-Ribose 1-phosphate <-> Alpha-D-Ribose 5-phosphate | cytosol | 5.4.2.2, 5.4.2.7 | k141_127_29 or k141_173_45 or k141_194_37 or k141_55_47 | -
R5PP: Ribose 5-phosphate phosphatase | H2O + Alpha-D-Ribose 5-phosphate -> Phosphate + D-Ribose | cytosol | - | k141_192_57 or k141_232_12 or k141_244_29 or k141_56_34 or k141_93_106 | -
ALCD4: Alcohol dehydrogenase (butanol) | Butanol + Nicotinamide adenine dinucleotide <-> Butanal + H+ + Nicotinamide adenine dinucleotide - reduced | cytosol | 1.1.1.- | k141_201_11 or k141_75_47 | -
ALDD4: Aldehyde dehydrogenase (butanal, NAD) | Butanal + H2O + Nicotinamide adenine dinucleotide -> Butyrate (n-C4:0) + 2 H+ + Nicotinamide adenine dinucleotide - reduced | cytosol | - | k141_98_51 | -
BUTCT: Acetyl-CoA:butyrate-CoA transferase | Acetyl-CoA + Butyrate (n-C4:0) -> Acetate + Butanoyl-CoA | cytosol | 2.8.3.8 | k141_93_31 and k141_93_32 | -
ALDD19xr: Aldehyde dehydrogenase (phenylacetaldehyde, NAD) | H2O + Nicotinamide adenine dinucleotide + Phenylacetaldehyde <-> 2 H+ + Nicotinamide adenine dinucleotide - reduced + Phenylacetic acid | cytosol | 1.2.1.39, 1.2.1.5 | k141_106_12 or k141_1_1 or k141_201_13 or k141_98_51 | -
ALDD3y: Aldehyde dehydrogenase (propanal, NADP) | H2O + Nicotinamide adenine dinucleotide phosphate + Propanal -> 2 H+ + Nicotinamide adenine dinucleotide phosphate - reduced + Propionate (n-C3:0) | cytosol | - | k141_114_23 or k141_201_13 or k141_215_5 | -
ALLK: Allose kinase | D-Allose + ATP -> ADP + D-Allose 6-phosphate + H+ | cytosol | 2.7.1.55 | k141_44_117 | -
ALLPI: Allose 6-phosphate isomerase | D-Allose 6-phosphate <-> Allulose 6-phosphate | cytosol | 5.3.1.6 | k141_44_110 | -
ALLTAMH: Allantoate amidohydrolase | Allantoate + 2 H2O + 2 H+ -> CO2 + 2 Ammonium + (-)-Ureidoglycolate | cytosol | 3.5.3.9 | k141_57_17 or k141_57_18 | -
ALTRH: Altronate hydrolase | D-Altronate -> 2-Dehydro-3-deoxy-D-gluconate + H2O | cytosol | 4.2.1.7 | k141_197_7 | -
DDGLK: 2-dehydro-3-deoxygluconokinase | 2-Dehydro-3-deoxy-D-gluconate + ATP -> 2-Dehydro-3-deoxy-D-gluconate 6-phosphate + ADP + H+ | cytosol | 2.7.1.178, 2.7.1.45 | k141_246_3 or k141_281_6 or k141_63_6 | -
ARABDI: L-fucose isomerase | D Arabinose <-> D-Ribulose | cytosol | 5.3.1.3 | k141_273_74 | -
ARAI: L-arabinose isomerase | L-Arabinose <-> L-Ribulose | cytosol | 5.3.1.4, 5.3.1.5 | k141_279_49 | -
RBK_L1: L-ribulokinase (L-ribulose) | ATP + L-Ribulose -> ADP + H+ + L-Ribulose 5-phosphate | cytosol | 2.7.1.16 | k141_273_73 or k141_279_48 | -
RBP4E: L-ribulose-phosphate 4-epimerase | L-Ribulose 5-phosphate <-> D-Xylulose 5-phosphate | cytosol | 5.1.3.4 | k141_194_43 or k141_201_22 or k141_279_50 or k141_44_6 | -
ASCBPL: L-ascorbate 6-phosphate lactonase | L-ascorbate-6-phosphate + H2O -> 3-keto-L-gulonate-6-phosphate + H+ | cytosol | 3.1.1.- | k141_44_12 | -
KG6PDC: 3-keto-L-gulonate 6-phosphate decarboxylase | 3-keto-L-gulonate-6-phosphate + H+ -> CO2 + L-Xylulose 5-phosphate | cytosol | 4.1.1.85 | k141_201_24 or k141_44_8 | -
X5PL3E: L-xylulose 5-phosphate 3-epimerase | L-Xylulose 5-phosphate -> L-Ribulose 5-phosphate | cytosol | 5.-.-.-, 5.1.3.22 | k141_201_23 or k141_44_7 | -
BGLA1: 6-phospho-beta-glucosidase | 6-Phospho-beta-D-glucosyl-(1,4)-D-glucose + H2O -> D-Glucose 6-phosphate + D-Glucose | cytosol | - | k141_51_42 or k141_56_55 or k141_62_24 or k141_71_24 | -
CDGUNPD: 3,5-cyclic-nucleotide phosphodiesterase | Cyclic diguanosine monophosphate + H2O -> 5-Phosphoguanylyl(3->5)guanosine + H+ | cytosol | - | k141_129_46 or k141_156_21 or k141_173_11 or k141_183_13 or k141_281_5 or k141_281_9 or k141_51_138 or k141_93_30 or k141_98_32 | -
CINNDO: Cinnamate dioxygenase | Trans-Cinnamate + H+ + Nicotinamide adenine dinucleotide - reduced + O2 -> Cis-3-(3-carboxyethenyl)-3,5-cyclohexadiene-1,2-diol + Nicotinamide adenine dinucleotide | cytosol | 1.14.12.19 | k141_275_17 and k141_275_18 and k141_275_19 and k141_275_21 | -
DHCIND: 2,3-dihydroxycinnamate dehydrogenase | Cis-3-(3-carboxyethenyl)-3,5-cyclohexadiene-1,2-diol + Nicotinamide adenine dinucleotide -> 2,3-dihydroxicinnamic acid + H+ + Nicotinamide adenine dinucleotide - reduced | cytosol | 1.3.1.87 | k141_275_20 | -
CYTDH: Cytidine hydrolase | Cytidine + H2O -> Cytosine + D-Ribose | cytosol | 3.2.2.3, 3.2.2.8 | k141_189_30 or k141_244_15 or k141_279_81 | -
DAPAL: 2,3-diaminopropionate amonnia lyase | 2,3-diaminopropionate + H2O + H+ -> 2 Ammonium + Pyruvate | cytosol | 4.3.1.15 | - | -
DC6PH: Diacetylchitobiose-6-phosphate hydrolase | Diacetylchitobiose-6-phosphate + H2O -> N-Acetyl-D-glucosamine 6-phosphate + N-Acetyl-D-glucosamine | cytosol | - | k141_51_42 | -
DKGLCNR1: 2,5-diketo-D-gluconate reductase | 2,5-diketo-D-gluconate + H+ + Nicotinamide adenine dinucleotide phosphate - reduced -> 2-Dehydro-L-gulonate + Nicotinamide adenine dinucleotide phosphate | cytosol | - | k141_114_24 or k141_257_91 | -
2DGULRGx: 2-Dehydro-L-gulonate reductase to gluconate (NADH) | 2-Dehydro-L-gulonate + H+ + Nicotinamide adenine dinucleotide - reduced -> D-Gluconate + Nicotinamide adenine dinucleotide | cytosol | - | k141_99_17 | -
2DGULRGy: 2-Dehydro-L-gulonate reductase to gluconate (NADPH) | 2-Dehydro-L-gulonate + H+ + Nicotinamide adenine dinucleotide phosphate - reduced -> D-Gluconate + Nicotinamide adenine dinucleotide phosphate | cytosol | - | k141_99_17 | -
2DGULRx: 2-dehydro-L-gulonate reductase (NADH) | 2-Dehydro-L-gulonate + H+ + Nicotinamide adenine dinucleotide - reduced -> L-Idonate + Nicotinamide adenine dinucleotide | cytosol | - | k141_99_17 | -
2DGULRy: 2-dehydro-L-gulonate reductase (NADPH) | 2-Dehydro-L-gulonate + H+ + Nicotinamide adenine dinucleotide phosphate - reduced -> L-Idonate + Nicotinamide adenine dinucleotide phosphate | cytosol | - | k141_99_17 | -
DKGLCNR2x: 2,5-diketo-D-gluconate reductase (NADH) | 2,5-diketo-D-gluconate + H+ + Nicotinamide adenine dinucleotide - reduced -> 5-Dehydro-D-gluconate + Nicotinamide adenine dinucleotide | cytosol | - | k141_99_17 | -
DKGLCNR2y: 2,5-diketo-D-gluconate reductase (NADPH) | 2,5-diketo-D-gluconate + H+ + Nicotinamide adenine dinucleotide phosphate - reduced -> 5-Dehydro-D-gluconate + Nicotinamide adenine dinucleotide phosphate | cytosol | 1.1.1.215 | k141_99_17 | -
DRBK: Deoxyribokinase | ATP + Deoxyribose -> 2-Deoxy-D-ribose 5-phosphate + ADP + H+ | cytosol | 2.7.1.15 | k141_245_26 or k141_63_6 | -
DRPA: Deoxyribose-phosphate aldolase | 2-Deoxy-D-ribose 5-phosphate -> Acetaldehyde + Glyceraldehyde 3-phosphate | cytosol | 4.1.2.4 | k141_127_31 | -
PPM2: Phosphopentomutase 2 (deoxyribose) | 2-Deoxy-D-ribose 1-phosphate <-> 2-Deoxy-D-ribose 5-phosphate | cytosol | 5.4.2.7 | k141_127_29 | -
DTARTD: D(-)-tartrate dehydratase | D-tartrate -> H2O + Oxaloacetate | cytosol | 4.2.1.81 | k141_186_1 or k141_44_79 or k141_56_112 | -
F1PP: D-fructose 1-phosphate phosphatase | D-Fructose 1-phosphate + H2O -> D-Fructose + Phosphate | cytosol | - | k141_192_57 or k141_232_12 or k141_56_34 or k141_93_106 | -
FCI: L-fucose isomerase | L-Fucose <-> L-fuculose | cytosol | 5.3.1.3 | k141_273_74 | -
FCLK: L-fuculokinase | ATP + L-fuculose -> ADP + L-Fuculose 1-phosphate + H+ | cytosol | 2.7.1.51 | k141_273_73 | -
FFSD: Beta-fructofuranosidase | H2O + Sucrose 6-phosphate -> D-Fructose + D-Glucose 6-phosphate | cytosol | 3.2.1.26 | - | -
FRUK: Fructose-1-phosphate kinase | ATP + D-Fructose 1-phosphate -> ADP + D-Fructose 1,6-bisphosphate + H+ | cytosol | 2.7.1.56 | k141_183_22 | -
FRULYSK: Fructoselysine Kinase | ATP + Fructoselysine -> ADP + Fructoselysine Phosphate + H+ | cytosol | - | - | -
G2PP: Glycerol-2-phosphate phosphatase | Glycerol 2-phosphate + H2O -> Glycerol + Phosphate | cytosol | 3.1.3.19 | k141_275_12 | -
G2PPpp: Glycerol 2-phosphate phosphatase (periplasmic) | Glycerol 2-phosphate + H2O -> Glycerol + Phosphate | periplasm | 3.1.3.19 | k141_214_34 or k141_69_17 | -
GALCTD: Galactarate dehydratase | D-Galactarate -> 5-Dehydro-4-deoxy-D-glucarate + H2O | cytosol | 4.2.1.42 | k141_13_66 or k141_86_30 | -
GLCRAL: 5-dehydro-4-deoxyglucarate aldolase | 5-Dehydro-4-deoxy-D-glucarate -> 2-Hydroxy-3-oxopropanoate + Pyruvate | cytosol | 4.1.2.20 | k141_86_28 | -
HPYRI: Hydroxypyruvate isomerase | Hydroxypyruvate <-> 2-Hydroxy-3-oxopropanoate | cytosol | 5.3.1.22 | k141_229_6 or k141_56_81 | -
TRSARr: Tartronate semialdehyde reductase | 2-Hydroxy-3-oxopropanoate + H+ + Nicotinamide adenine dinucleotide - reduced <-> (R)-Glycerate + Nicotinamide adenine dinucleotide | cytosol | 1.1.1.60 | k141_229_5 or k141_86_27 | -
GALCTLO: L-galactonate oxidoreductase | L-Galactonate + Nicotinamide adenine dinucleotide -> H+ + Nicotinamide adenine dinucleotide - reduced + D-Tagaturonate | cytosol | 1.1.1. | k141_127_54 | -
GUI2: Glucuronate isomerase (D-galacturonate) | D-Galacturonate <-> D-Tagaturonate | cytosol | 5.3.1.12 | k141_197_6 | -
TAGURr: Tagaturonate reductase | D-Altronate + Nicotinamide adenine dinucleotide <-> H+ + Nicotinamide adenine dinucleotide - reduced + D-Tagaturonate | cytosol | 1.1.1.58 | k141_71_12 | -
GALCTND: Galactonate dehydratase | D-Galactonate -> 2-Dehydro-3-deoxy-D-galactonate + H2O | cytosol | 4.2.1.140, 4.2.1.6 | k141_232_17 | -
DDGALK: 2-dehydro-3-deoxygalactonokinase | 2-Dehydro-3-deoxy-D-galactonate + ATP -> 2-Dehydro-3-deoxy-D-galactonate 6-phosphate + ADP + H+ | cytosol | 2.7.1.178, 2.7.1.58 | k141_232_15 | -
GALM2pp: Aldose-1-epimerase | Beta D-Galactose -> D-Galactose | periplasm | 5.1.3.3 | k141_192_126 | -
GALS3: A-galactosidase (melibiose) | H2O + Melibiose -> D-Galactose + D-Glucose | cytosol | 3.2.1.22 | k141_192_61 or k141_264_13 or k141_44_81 | -
GALKr: Galactokinase | ATP + D-Galactose <-> ADP + Alpha-D-Galactose 1-phosphate + H+ | cytosol | 2.7.1.6 | k141_173_48 or k141_192_125 | -
GLCRD: Glucarate dehydratase | D-Glucarate -> 5-Dehydro-4-deoxy-D-glucarate + H2O | cytosol | 4.2.1.40 | k141_273_88 or k141_273_89 | -
GLTPD: Galactitol-1-phosphate dehydrogenase | Galactitol 1-phosphate + Nicotinamide adenine dinucleotide <-> H+ + Nicotinamide adenine dinucleotide - reduced + D-Tagatose 6-phosphate | cytosol | 1.1.1.251 | k141_115_32 or k141_173_3 or k141_280_47 or k141_69_22 | -
PFK_2: Phosphofructokinase | ATP + D-Tagatose 6-phosphate -> ADP + H+ + D-Tagatose 1,6-biphosphate | cytosol | 2.7.1.11, 2.7.1.144, 2.7.1.56 | k141_13_18 or k141_238_2 or k141_51_31 | -
HPYRP: 3-phosphohydroxypyruvate phosphatase | 3-Phosphohydroxypyruvate + H2O -> Hydroxypyruvate + Phosphate | cytosol | - | k141_51_120 | -
HPYRRx: Hydroxypyruvate reductase (NADH) | H+ + Hydroxypyruvate + Nicotinamide adenine dinucleotide - reduced -> (R)-Glycerate + Nicotinamide adenine dinucleotide | cytosol | 1.1.1.26, 1.1.1.29, 1.1.1.81 | k141_191_4 or k141_196_112 or k141_273_62 or k141_62_14 or k141_99_17 | -
HPYRRy: Hydroxypyruvate reductase (NADPH) | H+ + Hydroxypyruvate + Nicotinamide adenine dinucleotide phosphate - reduced -> (R)-Glycerate + Nicotinamide adenine dinucleotide phosphate | cytosol | 1.1.1.79, 1.1.1.81 | k141_196_112 or k141_62_14 or k141_99_17 | -
INOSTO: Myo-Inositol:oxygen oxidoreductase | Myo-Inositol + O2 <-> D-Glucuronate + H2O + H+ | cytosol | 1.13.99.1 | k141_194_154 | -
GUI1: Glucuronate isomerase (D-glucuronate) | D-Glucuronate <-> D-Fructuronate | cytosol | 5.3.1.12 | k141_197_6 | -
MANAO: Mannonate oxidoreductase | D-Mannonate + Nicotinamide adenine dinucleotide <-> D-Fructuronate + H+ + Nicotinamide adenine dinucleotide - reduced | cytosol | 1.1.1.57 | k141_25_13 or k141_71_39 | -
LACZ: B-galactosidase | H2O + Lactose -> D-Galactose + D-Glucose | cytosol | 3.2.1.108, 3.2.1.23 | k141_214_3 or k141_43_3 or k141_68_17 | -
LACZpp: B-galactosidase | H2O + Lactose -> D-Galactose + D-Glucose | periplasm | 3.2.1.108, 3.2.1.23 | k141_68_17 | -
LYXI: Lyxose isomerase | L-Lyxose -> L-Xylulose | cytosol | 5.3.1.- | k141_13_4 | -
XYLK2: L-xylulokinase | ATP + L-Xylulose -> ADP + H+ + L-Xylulose 5-phosphate | cytosol | 2.7.1.53 | k141_201_25 or k141_279_48 | -
MALDDH: Malate decarboxylating oxidoreductase (decarboxylating) | D-Malate + Nicotinamide adenine dinucleotide -> CO2 + Nicotinamide adenine dinucleotide - reduced + Pyruvate | cytosol | 1.1.1.83 | k141_51_107 | -
MANPGH: 2-O-alpha-mannosyl-6-phosphate-D-glycerate hydrolase | H2O + 2(alpha-D-Mannosyl-6-phosphate)-D-glycerate -> (R)-Glycerate + D-Mannose 6-phosphate | cytosol | 3.2.1.170 | - | -
MN6PP: Mannose 6-phosphate phosphatase | H2O + D-Mannose 6-phosphate -> D-Mannose + Phosphate | cytosol | - | k141_192_57 or k141_232_12 or k141_51_35 or k141_77_58 | -
HEX4: Hexokinase (D-mannose:ATP) | ATP + D-Mannose -> ADP + H+ + D-Mannose 6-phosphate | cytosol | 2.7.1.1, 2.7.1.7 | k141_196_26 or k141_214_45 | -
PMANM: Phosphomannomutase | D-Mannose 1-phosphate <-> D-Mannose 6-phosphate | cytosol | 5.4.2.8 | k141_173_45 or k141_55_47 | -
METGLCUR: 1-O-Methyl-Beta-D-glucuronidase | H2O + 1-O-methyl-Beta-D-glucuronate -> D-Glucuronate + Methanol | cytosol | - | k141_209_81 | -
ALCD1: Alcohol dehydrogenase (methanol) | Methanol + Nicotinamide adenine dinucleotide <-> Formaldehyde + H+ + Nicotinamide adenine dinucleotide - reduced | cytosol | 1.1.1.244 | k141_201_11 or k141_214_15 or k141_51_40 | -
MNNH: D-mannonate hydrolyase | D-Mannonate -> 2-Dehydro-3-deoxy-D-gluconate + H2O | cytosol | 4.2.1.8 | k141_25_12 | -
OBTFL: 2-Oxobutanoate formate lyase | 2-Oxobutanoate + Coenzyme A -> Formate + Propanoyl-CoA | cytosol | 2.3.1.54 | k141_106_15 or k141_275_60 or k141_46_6 or (k141_106_15 and k141_106_16) or (k141_106_16 and k141_13_56) or (k141_46_6 and k141_46_7) or (k141_46_7 and k141_86_19) or (k141_275_60 and k141_46_6 and k141_46_7) | -
FORCT: Formyl-CoA Transferase | Formyl-CoA(4-) + Oxalate <-> Formate + Oxalyl-CoA | cytosol | 2.8.3.16 | k141_164_2 | -
OXCDC: Oxalyl-CoA decarboxylase | H+ + Oxalyl-CoA -> CO2 + Formyl-CoA(4-) | cytosol | 4.1.1.8 | k141_164_3 | -
PACCOAE: Ring 1,2-phenylacetyl-CoA epoxidase (NADPH) | H+ + Nicotinamide adenine dinucleotide phosphate - reduced + O2 + Phenylacetyl-CoA -> H2O + Nicotinamide adenine dinucleotide phosphate + Ring 1,2-epoxyphenylacetyl-CoA | cytosol | - | k141_192_4 | -
REPHACCOAI: Ring 1,2-epoxyphenylacetyl-CoA isomerase (oxepin-CoA forming) | Ring 1,2-epoxyphenylacetyl-CoA <-> 2-oxepin-2(3H)-ylideneacetyl-CoA | cytosol | - | k141_93_78 | -
OXCOAHDH: Oxepin-CoA hydrolase/ 3-oxo-5,6-dehydrosuberyl-CoA semialdehyde dehydrogenase (NADP+) | 2-oxepin-2(3H)-ylideneacetyl-CoA + 2 H2O + Nicotinamide adenine dinucleotide phosphate -> 3-oxo-5,6-dehydrosuberyl-CoA + 2 H+ + Nicotinamide adenine dinucleotide phosphate - reduced | cytosol | - | - | -
OXDHCOAT: 3-oxo-5,6-dehydrosuberyl-CoA thiolase | 3-oxo-5,6-dehydrosuberyl-CoA + Coenzyme A -> 2,3-dehydroadipyl-CoA + Acetyl-CoA | cytosol | 2.3.1.223 | k141_77_90 or (k141_77_90 and k141_93_78) | -
DHACOAH: 2,3-dehydroadipyl-CoA hydratase | 2,3-dehydroadipyl-CoA + H2O <-> (3S)-3-Hydroxyadipyl-CoA | cytosol | 4.2.1.17 | k141_279_75 or k141_77_91 or k141_93_157 | -
ACACCT: Acetyl-CoA:acetoacetyl-CoA transferase | Acetoacetate + Acetyl-CoA -> Acetoacetyl-CoA + Acetate | cytosol | 2.8.3.8, 2.8.3.9 | k141_209_2 or (k141_93_31 and k141_93_32) | -
HXCT: Acetyl-CoA:hexanoate-CoA transferase | Acetyl-CoA + Hexanoate (n-C6:0) -> Acetate + Hexanoyl-CoA (n-C6:0CoA) | cytosol | 2.8.3.8 | k141_93_31 and k141_93_32 | -
PGLYCP: Phosphoglycolate phosphatase | 2-Phosphoglycolate + H2O -> Glycolate + Phosphate | cytosol | 3.1.3.18 | k141_194_169 or k141_194_42 | -
GLYCTO2: Glycolate oxidase | Glycolate + Ubiquinone-8 -> Glyoxylate + Ubiquinol-8 | cytosol | - | k141_39_3 or (k141_39_3 and k141_39_4 and k141_39_5) | -
GLYCTO3: Glycolate oxidase | Glycolate + Menaquinone 8 -> Glyoxylate + Menaquinol 8 | cytosol | - | k141_39_3 or (k141_39_3 and k141_39_4 and k141_39_5) | -
GLYCTO4: Glycolate oxidase | 2-Demethylmenaquinone 8 + Glycolate -> 2-Demethylmenaquinol 8 + Glyoxylate | cytosol | - | k141_39_3 or (k141_39_3 and k141_39_4 and k141_39_5) | -
PHYTSpp: Phytase (periplasm) | 6 H2O + Myo-Inositol hexakisphosphate -> Myo-Inositol + 6 Phosphate | periplasm | - | k141_196_146 | -
PPDOy: Propane-1,2-diol:NADP+ 1-oxidoreductase | H+ + D-Lactaldehyde + Nicotinamide adenine dinucleotide phosphate - reduced -> (R)-Propane-1,2-diol + Nicotinamide adenine dinucleotide phosphate | cytosol | 1.1.1 | k141_114_24 or k141_215_5 | -
PPPNDO: Phenylpropanoate Dioxygenase | H+ + Nicotinamide adenine dinucleotide - reduced + O2 + Phenylpropanoate -> Cis-3-(3-carboxyethyl)-3,5-cyclohexadiene-1,2-diol + Nicotinamide adenine dinucleotide | cytosol | 1.14.12.19 | k141_275_17 and k141_275_18 and k141_275_19 and k141_275_21 | -
DHPPD: 2,3-dihydroxyphenylpropionate dehydrogenase | Cis-3-(3-carboxyethyl)-3,5-cyclohexadiene-1,2-diol + Nicotinamide adenine dinucleotide -> 3-(2,3-Dihydroxyphenyl)propanoate + H+ + Nicotinamide adenine dinucleotide - reduced | cytosol | 1.3.1.87 | k141_275_20 | -
R5PPpp: Ribose 5-phosphate phosphatase | H2O + Alpha-D-Ribose 5-phosphate -> Phosphate + D-Ribose | periplasm | - | k141_214_34 or k141_69_17 | -
RMI: L-rhamnose isomerase | L-Rhamnose <-> L-Rhamnulose | cytosol | 5.3.1.14 | k141_13_4 | -
RMK: Rhamnulokinase | ATP + L-Rhamnulose -> ADP + H+ + L-Rhamnulose 1-phosphate | cytosol | 2.7.1.5 | k141_13_5 | -
RU5PP: Ribulose-5-Phosphate Phosphatase | H2O + D-Ribulose 5-phosphate -> Phosphate + D-Ribulose | cytosol | - | k141_93_106 | -
SUCR: Sucrose hydrolyzing enzyme | H2O + Sucrose -> D-Fructose + D-Glucose | cytosol | 2.4.1.10, 2.4.1.4, 2.4.1.9, 3.2.1.10, 3.2.1.20, 3.2.1.26, 3.2.1.48 | k141_193_12 | -
TAG1PK: D Tagatose 1 phosphate kinase | ATP + D-Tagatose-1-phosphate -> ADP + 3 H+ + D-Tagatose 1,6-biphosphate | cytosol | - | k141_51_31 | -
TARTD: L(+)-tartrate dehydratase | L-tartrate -> H2O + Oxaloacetate | cytosol | 4.2.1.32 | k141_43_17 and k141_43_18 | -
TAUDO: Taurine dioxygenase | 2-Oxoglutarate + O2 + Taurine -> Aminoacetaldehyde + CO2 + H+ + Sulfite + Succinate | cytosol | 1.14.11.17 | k141_214_23 | -
TREHpp: Alpha,alpha-trehalase (periplasm) | H2O + Trehalose -> 2 D-Glucose | periplasm | 3.2.1.28 | k141_82_19 | -
UACGALPpp: UDP-N-acetyl-D-galactosamine pyrophosphohydrolase (periplasm) | H2O + UDP-N-acetyl-D-galactosamine -> N-Acetyl-D-galactosamine 1-phosphate + 2 H+ + UMP | periplasm | 3.6.1.45 | k141_188_3 | -
ACGAL1PPpp: N-acetyl-D-galactosamine 1-phosphatase (periplasm) | N-Acetyl-D-galactosamine 1-phosphate + H2O -> N-Acetyl-D-galactosamine + Phosphate | periplasm | 3.1.3.10 | - | -
UACGAMPpp: UDP-N-acetyl-D-glucosamine pyrophosphohydrolase (periplasm) | H2O + UDP-N-acetyl-D-glucosamine -> N-Acetyl-D-glucosamine 1-phosphate + 2 H+ + UMP | periplasm | 3.6.1.45 | k141_188_3 | -
UDPGALPpp: UDPgalactose pyrophosphohydrolase | H2O + UDPgalactose -> Alpha-D-Galactose 1-phosphate + 2 H+ + UMP | periplasm | 3.6.1.45 | k141_188_3 | -
GAL1PPpp: D-galactose 1-phosphatase | Alpha-D-Galactose 1-phosphate + H2O -> D-Galactose + Phosphate | periplasm | 3.1.3.94 | k141_196_133 | -
UDPGPpp: UDPglucose pyrophosphohydrolase | H2O + UDPglucose -> D-Glucose 1-phosphate + 2 H+ + UMP | periplasm | 3.6.1.45, 3.6.1.8, 3.6.1.9 | k141_188_3 | -
UGLCURPpp: UDP-D-glucuronate pyrophosphohydrolase (periplasm) | H2O + UDP-D-glucuronate -> D-Glucuronate 1-phosphate + 2 H+ + UMP | periplasm | - | k141_188_3 | -
URIH: Uridine hydrolase | H2O + Uridine -> D-Ribose + Uracil | cytosol | 3.2.2.3 | k141_189_30 or k141_244_15 or k141_279_81 | -
VCOAD: Acyl-CoA dehydrogenase (pentanoyl-CoA) | Flavin adenine dinucleotide oxidized + Pentanoyl-CoA <-> Flavin adenine dinucleotide reduced + Pent-2-enoyl-CoA | cytosol | - | k141_257_80 or k141_279_72 | -
XYLI1: Xylose isomerase | D-Xylose <-> D-Xylulose | cytosol | 5.3.1.5 | k141_99_3 | -
XYLK: Xylulokinase | ATP + D-Xylulose -> ADP + H+ + D-Xylulose 5-phosphate | cytosol | 2.7.1.17 | k141_279_48 or k141_99_4 | -
GGGABADr: Gamma-glutamyl-gamma aminobutyric acid dehydrogenase | Gamma-glutamyl-gamma-butyraldehyde + H2O + Nicotinamide adenine dinucleotide phosphate <-> Gamma-glutamyl-gamma aminobutyric acid + 2 H+ + Nicotinamide adenine dinucleotide phosphate - reduced | cytosol | 1.2.1.- | k141_98_51 | -
GGGABAH: Gamma-glutamyl-gamma-aminobutyric acid hydrolase | Gamma-glutamyl-gamma aminobutyric acid + H2O -> 4-Aminobutanoate + L-Glutamate | cytosol | 3.5.1.94 | k141_98_49 | -
GGPTRCS: Gamma glutamyl putrescine synthase | ATP + L-Glutamate + Putrescine -> ADP + Gamma-glutamyl-putrescine + H+ + Phosphate | cytosol | 6.3.1.11 | k141_98_48 | -
GGPTRCO: Gamma glutamyl putrescine oxidase | Gamma-glutamyl-putrescine + H2O + O2 -> Gamma-glutamyl-gamma-butyraldehyde + Hydrogen peroxide + Ammonium | cytosol | - | k141_98_52 | -